Achromobacter xylosoxidans GCA_001298895.1 (cristalzucsd/Achromobacter_xylosoxidans): Intracellular demand
Organism: Achromobacter xylosoxidans
6 reactions.
The model file names no subsystems; reactions are grouped by the subsystem or pathway that their identifiers have in BiGG, VMH, KEGG or MetaCyc, so a group may be only a fragment of its pathway.

Boundary reactions, cytoplasm, leaves the system: S-Adenosyl-4-methylthio-2-oxobutanoate; 5'-deoxyribose; Oxamate; Aminoacetaldehyde; P-Cresol; (2R,4S)-2-methyl-2,3,3,4-tetrahydroxytetrahydrofuran.